Glycolysis / Gluconeogenesis in Helicobacter cinaedi CCUG 18818 = ATCC BAA-847
Subsystem of 1206745.3 (emmamglass/PATHGENN), a genome-scale metabolic model of Helicobacter cinaedi CCUG 18818 = ATCC BAA-847. It holds 14 reactions and 22 genes.
The model file names no subsystems; reactions are grouped by the subsystem or pathway that their identifiers have in BiGG, VMH, KEGG or MetaCyc, so a group may be only a fragment of its pathway.
The model names genes by KEGG entries, such as scou:SCORR_v1c07590. These are probably homologs, not this organism's own genes.

1. Phosphoglucomutase (rxn33867_c), EC 5.4.2.2, 5.4.2.5
   Glucose-1-phosphate <=> D-glucose-6-phosphate  (cytosol)
   Genes: scou:SCORR_v1c07590 or hcb:HCBAA847_0326

2. Glucose-6-Phosphate Isomerase (rxn34220_c), EC 5.1.3.15, 5.3.1.9
   D-glucose-6-phosphate <=> beta-D-Glucose 6-phosphate  (cytosol)
   Genes: hcb:HCBAA847_1716

3. Glucose-6-Phosphate Isomerase (rxn33486_c), EC 5.3.1.9
   beta-D-Glucose 6-phosphate <=> D-fructose-6-phosphate  (cytosol)
   Genes: hcb:HCBAA847_1716

4. pyruvate synthase (rxn35453_c), EC 1.2.7.-, 1.2.7.1
   CoA + Pyruvate + 2 Oxidizedferredoxin <=> CO2 + Acetyl-CoA + H+ + 2 Reducedferredoxin  (cytosol)
   Genes: hcb:HCBAA847_1813 or hcp:HCN_0379 or hcb:HCBAA847_0406 or hcb:HCBAA847_1814 or hcp:HCN_0378 or hcp:HCN_0380 or mok:Metok_0942

5. 2-Phospho-D-glycerate 2,3-phosphomutase (rxn35234_c), EC 5.4.2.1, 5.4.2.11, 5.4.2.12
   3-Phosphoglycerate <=> 2-Phospho-D-glycerate  (cytosol)
   Genes: hcp:HCN_0038

6. 14-3-2-protein (rxn37953_c), EC 4.2.1.11
   2-Phospho-D-glycerate <=> Phosphoenolpyruvate + H2O  (cytosol)
   Genes: hcb:HCBAA847_0259

7. pyruvate dehydrogenase E1 component alpha subunit (rxn31361_c), EC 1.2.4.1, 2.2.1.6, 4.1.1.1
   Pyruvate + TPP + H+ => CO2 + 2-Hydroxyethyl-ThPP  (cytosol)
   Genes: hcp:HCN_1726 or hcb:HCBAA847_1964

8. ALCOHOL-DEHYDROG-RXN (rxn38034_c), EC 1.1.1.1, 1.1.1.71
   Ethanol + NAD <=> Acetaldehyde + NADH + H+  (cytosol)
   Genes: xyl:ET495_11770 or afc:AFAEC_0067

9. 3-PGK (rxn38257_c), EC 2.7.2.3
   ATP + 3-Phosphoglycerate <=> ADP + 1,3-Bisphospho-D-glycerate  (cytosol)
   Genes: hcb:HCBAA847_0562

10. 3-phosphoglyceraldehyde dehydrogenase (rxn38113_c), EC 1.2.1.12, 1.2.1.59
   NAD + Phosphate + Glyceraldehyde3-phosphate <=> NADH + H+ + 1,3-Bisphospho-D-glycerate  (cytosol)
   Genes: hcp:HCN_0004 or hcb:HCBAA847_1717

11. 1,6-Diphosphofructose aldolase (rxn38097_c), EC 4.1.2.13
   1,6-di-O-phosphonato-beta-D-fructofuranose <=> Glycerone-phosphate + Glyceraldehyde3-phosphate  (cytosol)
   Genes: hcb:HCBAA847_0736

12. Triosephosphate Isomerase (rxn33035_c), EC 5.3.1.1
   Glyceraldehyde3-phosphate <=> Glycerone-phosphate  (cytosol)
   Genes: hcp:HCN_1901

13. RXN-6182 (rxn38399_c), EC 5.3.1.9
   6-O-phosphonato-alpha-D-glucopyranose <=> 6-O-phosphonato-beta-D-fructofuranose  (cytosol)
   Genes: hcb:HCBAA847_1716

14. D-fructose 1,6-diphosphatase (rxn30665_c), EC 3.1.3.11
   H2O + 1,6-di-O-phosphonato-beta-D-fructofuranose <=> Phosphate + 6-O-phosphonato-beta-D-fructofuranose  (cytosol)
   Genes: hcb:HCBAA847_0446

Genes: scou:SCORR_v1c07590, hcb:HCBAA847_0326, hcb:HCBAA847_0259, hcb:HCBAA847_1813, hcp:HCN_0379, hcb:HCBAA847_0406, hcb:HCBAA847_1814, hcp:HCN_0378, hcp:HCN_0380, mok:Metok_0942, hcp:HCN_0038, hcp:HCN_1726, hcb:HCBAA847_1964, xyl:ET495_11770, afc:AFAEC_0067, hcb:HCBAA847_0562, hcb:HCBAA847_0736, hcp:HCN_0004, hcb:HCBAA847_1717, hcp:HCN_1901, hcb:HCBAA847_1716, hcb:HCBAA847_0446